Inositol phosphate metabolism in Neisseria meningitidis serogroup C (strain 8013)
Subsystem of Path2Models BMID000000142762, a genome-scale metabolic model of Neisseria meningitidis serogroup C (strain 8013). It holds 4 reactions and 3 genes.
The model assigns no subsystems; reactions are grouped by the KEGG pathway of their KEGG reaction, so a group may be only a fragment of its pathway. Arrows are two-way because the pipeline did not curate directions.

- glycerone phosphate <=> D-glyceraldehyde 3-phosphate in the intracellular. D-glyceraldehyde-3-phosphate aldose-ketose-isomerase (EC 5.3.1.1), encoded by NMV_2075.
- H2O + 1D-myo-inositol 3-phosphate(2-) <=> myo-inositol + phosphate in the intracellular. 1D-myo-Inositol 3-phosphate phosphohydrolase (EC 3.1.3.25), encoded by NMV_1050 or NMV_2115.
- H2O + 1D-myo-inositol 4-phosphate(2-) <=> myo-inositol + phosphate in the intracellular. 1D-myo-Inositol 4-phosphate phosphohydrolase (EC 3.1.3.25), encoded by NMV_1050 or NMV_2115.
- H2O + 1D-myo-inositol 1-phosphate(2-) <=> myo-inositol + phosphate in the intracellular. 1D-myo-Inositol 1-phosphate phosphohydrolase (EC 3.1.3.25), encoded by NMV_1050 or NMV_2115.

Genes: NMV_2075, NMV_1050, NMV_2115